# Selenocompound metabolism - Bdellovibrio bacteriovorus HD100
KEGG pathway bba00450
Organism: Bdellovibrio bacteriovorus HD100 (Prokaryotes > Bacteria > Bdellovibrionota > Bdellovibrio)
Derived from the reference map by orthology, which does not show that the pathway is active here.
Class: Metabolism > Metabolism of other amino acids

Reactions:
* L-Selenocysteine => L-Alanine + Hydrogen selenide. L-Selenocysteine + Reduced acceptor <=> Hydrogen selenide + L-Alanine + Acceptor (R03599, EC 4.4.1.16). Catalysed by cysteine desulfurase / selenocysteine lyase: csdB (Bd0189).
* Hydrogen selenide => Selenophosphoric acid. ATP + Hydrogen selenide + H2O <=> AMP + Selenophosphoric acid + Orthophosphate (R03595, EC 2.7.9.3). Catalysed by selenide, water dikinase: selD (Bd2571).
* Se-Methyl-L-selenocysteine => Methaneselenol. Se-Methyl-L-selenocysteine + H2O <=> Pyruvate + Ammonia + Methaneselenol (R09366, EC 4.4.1.1). Catalysed by cystathionine gamma-lyase: metB (Bd3795).
* L-Selenomethionine => Methaneselenol. L-Selenomethionine + H2O <=> Methaneselenol + Ammonia + 2-Oxobutanoate (R04770, EC 4.4.1.1, 4.4.1.11). Catalysed by cystathionine gamma-lyase: metB; methionine-gamma-lyase: Bd1386.
* L-Selenomethionine => Selenomethionyl-tRNA(Met). ATP + L-Selenomethionine + tRNA(Met) <=> AMP + Diphosphate + Selenomethionyl-tRNA(Met) (R04773, EC 6.1.1.10). Catalysed by methionyl-tRNA synthetase: metG (Bd1733).
* Selenite => Hydrogen selenide. Hydrogen selenide + 3 NADP+ + 3 H2O <=> Selenite + 3 NADPH + 5 H+ (R03596, EC 1.8.1.9). Catalysed by thioredoxin reductase (NADPH): trxB (Bd0373).
* Methylselenic acid => Methaneselenol. 2 NADPH + 2 H+ + Methylselenic acid <=> 2 NADP+ + 2 H2O + Methaneselenol (R09372, EC 1.8.1.9). Catalysed by thioredoxin reductase (NADPH): trxB.
